Cardiolipin Biosynthesis CL(12:0/20:1(13Z)/20:1(11Z)/20:1(11Z)) (SMP0007193, PW008051)

Organism: Saccharomyces cerevisiae
Category: Metabolite Pathway / Metabolic

Summary:
The biosynthesis of cardiolipin (CL) begins in the endoplasmic reticulum. Glycerone phosphate interacts with an NADPH resulting in the release of NADP and glycerol 3-phosphate. Glycerol 3-phosphate reacts with glycerol-3-phosphate O-acyltransferase resulting in the release of 1-acyl-sn-glycerol 3-phosphate (lysophosphatidic acid or LysoPA). The resulting compound reacts with an acyl-CoA via lysophosphatidate acyltransferase, resulting in the release of a phosphatidic acid (PA or 1,2-diacyl-sn-glycerol 3-phosphate). Phosphatidic acid is transported to the mitochondrial outer membrane. Once in, it gets transported into the mitochondrial inner membrane. The phosphatidic acid reacts with cytidine triphosphate through a phosphatidate cytidyltransferase resulting in the release of a CDP-diacylglycerol (CDP-DG). The resulting compound reacts with a glycerol 3-phosphate through a CDP-diacylglycerol-glycerol-3-phosphate 3-phosphatidyltransferase resulting in the release of cytidine monophosphate and phosphatidylglycerophosphate (PGP). PGP reacts with phosphatidylglycerophosphatase GEP4 resulting in the release of phosphatidylglycerol (PG). PG reacts with a CDP-DG through a cardiolipin synthase resulting in the release of CL and cytidine monophosphate. Cardiolipin remodelling begins with the removal of an acyl chain to form 1-monolysocardiolipin (1-MLCL) via the lipase Cld1p. This is followed by the enzyme Taz1p transferring an acyl chain from a phospholipid (e.g. phosphatidylcholine) to reform cardiolipin.

Reactions:
1. Hydrogen Ion + Glycerone phosphate + NADPH => NADP + Glycerol 3-phosphate
2. (2E)-Hexadecenoyl-CoA + Glycerol 3-phosphate => Coenzyme A + 1-palmitoylglycerol 3-phosphate; catalyst: Glycerol-3-phosphate O-acyltransferase (GPT2, SCT1)
3. Palmityl-CoA + 1-palmitoylglycerol 3-phosphate => Coenzyme A + PA(12:0/20:1(13Z)); catalyst: oleoyl-CoA: lysophosphatidate acyltransferase (LOA1, ALE1, TGL4, SLC1, TGL5)
4. Transport: PA(12:0/20:1(13Z)) [Mitochondrial Outer Membrane] => PA(12:0/20:1(13Z)) [Inner Membrane]; transporter: Ups1/Mdm35p heterodimer (UPS1, MDM35)
5. Transport: PA(12:0/20:1(13Z)) [Endoplasmic Reticulum] => PA(12:0/20:1(13Z)) [Mitochondrial Outer Membrane]; transporter: ERMES COMPLEX (MMM1, MDM12, MDM10, MDM34)
6. Cytidine triphosphate + Hydrogen Ion + PA(12:0/20:1(13Z)) => CDP-DG(12:0/20:1(13Z)) + Pyrophosphate; catalyst: Phosphatidate cytidylyltransferase (CDS1, TAM41); EC 2.7.7.41
7. CDP-DG(12:0/20:1(13Z)) + Glycerol 3-phosphate => Cytidine monophosphate + PGP(12:0/20:1(13Z)) + Hydrogen Ion; catalyst: CDP-diacylglycerol--glycerol-3-phosphate 3-phosphatidyltransferase (PGS1); EC 2.7.8.5
8. Water + PGP(12:0/20:1(13Z)) => PG(12:0/20:1(13Z)) + Phosphate; catalyst: Phosphatidylglycerophosphatase GEP4, mitochondrial (GEP4); EC 3.1.3.27
9. PG(12:0/20:1(13Z)) + CDP-DG(20:1(11Z)/20:1(11Z)) => Cytidine monophosphate + CL(12:0/20:1(13Z)/20:1(11Z)/20:1(11Z)) + Hydrogen Ion; catalyst: Cardiolipin synthase (CMP-forming) (CRD1); EC 2.7.8.41
10. CL(12:0/20:1(13Z)/20:1(11Z)/20:1(11Z)) => CL(12:0/20:1(13Z)/20:1(11Z)/20:1(11Z)) (the change is not specified)
11. CL(12:0/20:1(13Z)/20:1(11Z)/20:1(11Z)) => 1-MLCL(0:0/16:0/16:0/16:0); catalyst: lipase Cldp1 (CENPK1137D_3078)
12. 1-MLCL(0:0/16:0/16:0/16:0) => 2-MLCL(16:0/16:0/16:0/0:0)
13. 2-MLCL(16:0/16:0/16:0/0:0) => 2-MLCL(16:0/16:0/16:0/0:0) (the change is not specified)
14. 2-MLCL(16:0/16:0/16:0/0:0) => CL(12:0/20:1(13Z)/20:1(11Z)/20:1(11Z)); catalyst: transacylase Taz1p (CENPK1137D_1833)

Proteins:
Glycerol-3-phosphate O-acyltransferase 2 (GPT2, P36148); Glycerol-3-phosphate O-acyltransferase 1 (SCT1, P32784); acyl-CoA:lyso-phospholipid acyltransferase (ALE1, Q08548); Probable 1-acyl-sn-glycerol-3-phosphate acyltransferase (SLC1, P33333); Lipase 4 (TGL4, P36165); Lysophosphatidic acid:oleoyl-CoA acyltransferase 1 (LOA1, Q06508); Lipase 5 (TGL5, Q12043); CDP-diacylglycerol--glycerol-3-phosphate 3-phosphatidyltransferase (PGS1, P25578); Phosphatidate cytidylyltransferase, mitochondrial (TAM41, P53230); Phosphatidylglycerophosphatase GEP4, mitochondrial (GEP4, P38812); Protein UPS1, mitochondrial (UPS1, Q05776); Mitochondrial distribution and morphology protein 34 (MDM34, P53083); Phosphatidate cytidylyltransferase (CDS1, P38221); Mitochondrial distribution and morphology protein 35 (MDM35, O60200); Maintenance of mitochondrial morphology protein 1 (MMM1, P41800); Mitochondrial distribution and morphology protein 10 (MDM10, P18409); Mitochondrial distribution and morphology protein 12 (MDM12, Q92328); Cardiolipin synthase (CMP-forming) (CRD1, Q07560); lipase Cldp1 (CENPK1137D_3078, N1P9W4); transacylase Taz1p (CENPK1137D_1833, N1NWI7)

Metabolites:
(2E)-Hexadecenoyl-CoA; 1-MLCL(0:0/16:0/16:0/16:0); 1-palmitoylglycerol 3-phosphate; 2-MLCL(16:0/16:0/16:0/0:0); CDP-DG(12:0/20:1(13Z)); CDP-DG(20:1(11Z)/20:1(11Z)); CL(12:0/20:1(13Z)/20:1(11Z)/20:1(11Z)); Coenzyme A; Cytidine monophosphate; Cytidine triphosphate; Glycerol 3-phosphate; Glycerone phosphate; Hydrogen Ion; NADP; NADPH; PA(12:0/20:1(13Z)); PG(12:0/20:1(13Z)); PGP(12:0/20:1(13Z)); Palmityl-CoA; Phosphate; Pyrophosphate; Water

References:
PMID 8196651, PMID 7961476, PMID 15210723, PMID 7476212, PMID 8789261, PMID 9169874, PMID 11544256, PMID 8196765, PMID 24374639, PMID 7608137, PMID 1332308, PMID 8972579, PMID 8203164